Vitamin B6 metabolism - Dickeya fangzhongdai ND14b
KEGG pathway ced00750
Organism: Dickeya fangzhongdai ND14b (Prokaryotes > Bacteria > Enterobacteria > Dickeya)
Projected from a reference pathway through KEGG orthologs, so not all of it need apply to this organism.
Class: Metabolism > Metabolism of cofactors and vitamins

## Pyridoxal phosphate biosynthesis, erythrose-4P => pyridoxal-P (module M00124, complete in this genome)
1) D-Erythrose 4-phosphate <=> 4-Phospho-D-erythronate. D-Erythrose 4-phosphate + NAD+ + H2O <=> 4-Phospho-D-erythronate + NADH + H+ (R01825, EC 1.2.1.72). Catalysed by D-erythrose 4-phosphate dehydrogenase: gapA (LH89_15575).
2) 4-Phospho-D-erythronate <=> 2-Oxo-3-hydroxy-4-phosphobutanoate. 4-Phospho-D-erythronate + NAD+ <=> 2-Oxo-3-hydroxy-4-phosphobutanoate + NADH + H+ (R04210, EC 1.1.1.290). Catalysed by erythronate-4-phosphate dehydrogenase: LH89_19635.
3) 2-Oxo-3-hydroxy-4-phosphobutanoate <=> O-Phospho-4-hydroxy-L-threonine. O-Phospho-4-hydroxy-L-threonine + 2-Oxoglutarate <=> 2-Oxo-3-hydroxy-4-phosphobutanoate + L-Glutamate (R05085, EC 2.6.1.52). Catalysed by phosphoserine aminotransferase: LH89_02735, LH89_12160.
4) O-Phospho-4-hydroxy-L-threonine => 2-Amino-3-oxo-4-phosphonooxybutyrate. O-Phospho-4-hydroxy-L-threonine + NAD+ <=> 2-Amino-3-oxo-4-phosphonooxybutyrate + NADH + H+ (R05681, EC 1.1.1.262). Catalysed by 4-hydroxythreonine-4-phosphate dehydrogenase: pdxA (LH89_15835).
5) 2-Amino-3-oxo-4-phosphonooxybutyrate => 3-Amino-2-oxopropyl phosphate. 2-Amino-3-oxo-4-phosphonooxybutyrate <=> 3-Amino-2-oxopropyl phosphate + CO2 (R07406, EC 1.1.1.262). Catalysed by 4-hydroxythreonine-4-phosphate dehydrogenase: pdxA.
6) 3-Amino-2-oxopropyl phosphate => Pyridoxine phosphate. 3-Amino-2-oxopropyl phosphate + 1-Deoxy-D-xylulose 5-phosphate <=> Pyridoxine phosphate + Orthophosphate + 2 H2O (R05838, EC 2.6.99.2). Catalysed by pyridoxine 5-phosphate synthase: LH89_18355.
7) Pyridoxine phosphate => Pyridoxal phosphate. Pyridoxine phosphate + Oxygen <=> Hydrogen peroxide + Pyridoxal phosphate (R00278, EC 1.4.3.5). Catalysed by pyridoxamine 5'-phosphate oxidase: LH89_21780.

## Further reactions
- O-Phospho-4-hydroxy-L-threonine => 4-Hydroxy-L-threonine. O-Phospho-4-hydroxy-L-threonine + H2O <=> 4-Hydroxy-L-threonine + Orthophosphate (R05086, EC 4.2.3.1). Catalysed by threonine synthase: LH89_15690.
- Pyridoxal => Pyridoxal phosphate. ATP + Pyridoxal <=> ADP + Pyridoxal phosphate (R00174, EC 2.7.1.35). Catalysed by pyridoxine kinase: LH89_21790.
- Pyridoxal phosphate => Pyridoxal. Pyridoxal phosphate + H2O <=> Pyridoxal + Orthophosphate (R00173, EC 3.1.3.74). Catalysed by pyridoxal phosphatase: LH89_05665; sugar-phosphatase / pyridoxal phosphatase: LH89_14115.
- Pyridoxine <=> Pyridoxal. Pyridoxine + Oxygen <=> Pyridoxal + Hydrogen peroxide (R01711, EC 1.4.3.5). Catalysed by pyridoxamine 5'-phosphate oxidase: LH89_21780.
- Pyridoxine => Pyridoxine phosphate. ATP + Pyridoxine <=> ADP + Pyridoxine phosphate (R01909, EC 2.7.1.35). Catalysed by pyridoxine kinase: LH89_21790.
- Pyridoxine phosphate => Pyridoxine. Pyridoxine + Orthophosphate <=> Pyridoxine phosphate + H2O (R01911, EC 3.1.3.74). Catalysed by sugar-phosphatase / pyridoxal phosphatase: LH89_14115.
- Pyridoxamine phosphate => Pyridoxal phosphate. Pyridoxamine phosphate + H2O + Oxygen <=> Pyridoxal phosphate + Ammonia + Hydrogen peroxide (R00277, EC 1.4.3.5). Catalysed by pyridoxamine 5'-phosphate oxidase: LH89_21780.
- Pyridoxamine <=> Pyridoxal. Pyridoxamine + H2O + Oxygen <=> Pyridoxal + Ammonia + Hydrogen peroxide (R01710, EC 1.4.3.5). Catalysed by pyridoxamine 5'-phosphate oxidase: LH89_21780.
- Pyridoxamine => Pyridoxamine phosphate. ATP + Pyridoxamine <=> ADP + Pyridoxamine phosphate (R02493, EC 2.7.1.35). Catalysed by pyridoxine kinase: LH89_21790.

## Modules complete in this genome
- Pyridoxal phosphate biosynthesis, erythrose-4P => pyridoxal-P (M00124)
